A KEGG organism pathway
Organism: Achromobacter sp. 77 (Prokaryotes > Bacteria > Betaproteobacteria > Achromobacter)
The steps and any description are KEGG's general ones. This genome's genes are matched to them by orthology.
Only part of this genome's gene assignments is listed here.

## Reactions
  1-Acyl-sn-glycerol 3-phosphate => Phosphatidate. Phosphatidate + CoA <=> 1-Acyl-sn-glycerol 3-phosphate + Acyl-CoA (R02241, EC 2.3.1.51). Catalysed by 1-acyl-sn-glycerol-3-phosphate acyltransferase: H4P35_02620, H4P35_03905.
  Glycerol => sn-Glycerol 3-phosphate. ATP + Glycerol <=> ADP + sn-Glycerol 3-phosphate (R00847, EC 2.7.1.30). Catalysed by glycerol kinase: glpK (H4P35_02345).
  Acyl phosphate + sn-Glycerol 3-phosphate => 1-Acyl-sn-glycerol 3-phosphate. Acyl phosphate + sn-Glycerol 3-phosphate <=> 1-Acyl-sn-glycerol 3-phosphate + Orthophosphate (R12241, EC 2.3.1.275). Catalysed by acyl phosphate:glycerol-3-phosphate acyltransferase: plsY (H4P35_12265).
  1,2-Diacyl-sn-glycerol => Phosphatidate. ATP + 1,2-Diacyl-sn-glycerol <=> ADP + Phosphatidate (R02240, EC 2.7.1.107). Catalysed by diacylglycerol kinase (ATP): H4P35_22650.
  1,2-Diacyl-sn-glycerol => 1,2-Diacyl-3-alpha-D-glucosyl-sn-glycerol. UDP-glucose + 1,2-Diacyl-sn-glycerol <=> UDP + 1,2-Diacyl-3-alpha-D-glucosyl-sn-glycerol (R10850, EC 2.4.1.337). Catalysed by 1,2-diacylglycerol 3-alpha-glucosyltransferase/glucuronosyltransferase: H4P35_25895.
  Glycerol <=> Glycerone. Glycerol + NAD+ <=> Glycerone + NADH + H+ (R01034, EC 1.1.1.6). Catalysed by glycerol dehydrogenase: H4P35_19680.
  D-Glyceraldehyde <=> D-Glycerate. D-Glyceraldehyde + NAD+ + H2O <=> D-Glycerate + NADH + H+ (R01752, EC 1.2.1.3). Catalysed by aldehyde dehydrogenase (NAD+): H4P35_10130, H4P35_23440.
  D-Glycerate => 2-Phospho-D-glycerate. D-Glycerate + ATP <=> 2-Phospho-D-glycerate + ADP (R08572, EC 2.7.1.165). Catalysed by glycerate 2-kinase: H4P35_03865.
  Glycerol <=> D-Glyceraldehyde. Glycerol + NADP+ <=> D-Glyceraldehyde + NADPH + H+ (R01041, EC 1.1.1.2). Catalysed by alcohol dehydrogenase (NADP+): H4P35_16920.
  Acyl-[acyl-carrier protein] => Acyl phosphate. Acyl-[acyl-carrier protein] + Orthophosphate <=> Acyl phosphate + Acyl-carrier protein (R12240, EC 2.3.1.274). Catalysed by phosphate acyltransferase: plsX (H4P35_05975).

Name of this pathway: Glycerolipid metabolism - Achromobacter sp. 77
KEGG pathway acho00561
Class: Metabolism > Lipid metabolism
